One subsystem of Bordetella_SEED_model (cristalzucsd/Achromobacter_xylosoxidans), a genome-scale metabolic model of Achromobacter: 13 reactions and 14 genes.
The model file names no subsystems; reactions are grouped by the subsystem or pathway that their identifiers have in BiGG, VMH, KEGG or MetaCyc, so a group may be only a fragment of its pathway.

1. D erythrose 4 phosphate NAD plus oxidoreductase, EC 1.2.1.72
   H2O + NAD + D-Erythrose4-phosphate → 2 H+ + NADH + 4-Phosphoerythronate  (cytosol_0)
   Genes: fig or 222.273.peg.4913
   Note: PROTEIN_ASSOCIATION:fig|222.273.peg.4913

2. NAD dependent threonine 4 phosphate dehydrogenase, EC 1.1.1.262
   NAD + 4-(Phosphonooxy)-threonine ⇌ H+ + NADH + 2-Amino-3-oxo-4-phosphonooxybutyrate  (cytosol_0)
   Genes: (fig or 222.273.peg.2712 or fig or 222.273.peg.2713 or fig or 222.273.peg.2711 or fig or 222.273.peg.1681 or fig or 222.273.peg.4588) or (fig or 222.273.peg.4588 or fig or 222.273.peg.1681 or fig or 222.273.peg.2711 or fig or 222.273.peg.2713 or fig or 222.273.peg.2712)
   Note: PROTEIN_ASSOCIATION:((fig|222.273.peg.2712 or fig|222.273.peg.2713 or fig|222.273.peg.2711 or fig|222.273.peg.1681 or fig|222.273.peg.4588) or (fig|222.273.peg.4588 or fig|222.273.peg.1681 or fig|222.273.peg.2711 or fig|222.273.peg.2713 or fig|222.273.peg.2712))

3. R07406
   H+ + 2-Amino-3-oxo-4-phosphonooxybutyrate → CO2 + 3-Amino-2-oxopropyl phosphate  (cytosol_0)
   Genes: fig or 222.273.peg.1681 or fig or 222.273.peg.4588 or fig or 222.273.peg.2712 or fig or 222.273.peg.2713 or fig or 222.273.peg.2711
   Note: PROTEIN_ASSOCIATION:(fig|222.273.peg.1681 or fig|222.273.peg.4588 or fig|222.273.peg.2712 or fig|222.273.peg.2713 or fig|222.273.peg.2711)

4. pyridoxine 5 phosphate synthase, EC 2.6.99.2
   1-deoxy-D-xylulose5-phosphate + 3-Amino-2-oxopropyl phosphate → H+ + Phosphate + 2 H2O + Pyridoxine phosphate  (cytosol_0)
   Genes: fig or 222.273.peg.4624
   Note: PROTEIN_ASSOCIATION:fig|222.273.peg.4624

5. ATP pyridoxine 5 phosphotransferase, EC 2.7.1.-, 2.7.1.35
   ATP + Pyridoxol ⇌ H+ + ADP + Pyridoxine phosphate  (cytosol_0)
   Genes: fig or 222.273.peg.4161 or fig or 222.273.peg.2133
   Note: PROTEIN_ASSOCIATION:(fig|222.273.peg.4161 or fig|222.273.peg.2133)

6. Pyridoxine 5 phosphate oxygen oxidoreductase, EC 1.4.3.5
   Pyridoxine phosphate + O2 → H2O2 + Pyridoxal phosphate  (cytosol_0)
   Genes: fig or 222.273.peg.1021
   Note: PROTEIN_ASSOCIATION:fig|222.273.peg.1021

7. ATP pyridoxal 5 phosphotransferase, EC 2.7.1.35
   ATP + Pyridoxal ⇌ H+ + ADP + Pyridoxal phosphate  (cytosol_0)
   Genes: fig or 222.273.peg.4161 or fig or 222.273.peg.2133
   Note: PROTEIN_ASSOCIATION:(fig|222.273.peg.4161 or fig|222.273.peg.2133)

8. 3 Hydroxy 2 methylpyridine 4 5 dicarboxylate 4 carboxy lyase, EC 4.1.1.51
   H+ + 3-Hydroxy-2-methylpyridine-4,5-dicarboxylate ⇌ CO2 + 3-Hydroxy-2-methylpyridine-5-carboxylate  (cytosol_0)
   Genes: fig or 222.273.peg.4539
   Note: PROTEIN_ASSOCIATION:fig|222.273.peg.4539

9. O Phospho 4 hydroxy L threonine phospho lyase adding water, EC 4.2.3.1
   H2O + 4-(Phosphonooxy)-threonine → Phosphate + 4-Hydroxy-L-threonine  (cytosol_0)
   Genes: fig or 222.273.peg.1737
   Note: PROTEIN_ASSOCIATION:fig|222.273.peg.1737

10. ATP pyridoxal 5 phosphotransferase, EC 2.7.1.35
   ATP + PM ⇌ H+ + ADP + Pyridoxamine phosphate  (cytosol_0)
   Genes: fig or 222.273.peg.4161 or fig or 222.273.peg.2133
   Note: PROTEIN_ASSOCIATION:(fig|222.273.peg.4161 or fig|222.273.peg.2133)

11. Pyridoxamine 5 phosphate oxygen oxidoreductase deaminating, EC 1.4.3.5
   H2O + O2 + Pyridoxamine phosphate → NH3 + H2O2 + Pyridoxal phosphate  (cytosol_0)
   Genes: fig or 222.273.peg.1021
   Note: PROTEIN_ASSOCIATION:fig|222.273.peg.1021

12. O Phospho 4 hydroxy L threonine 2 oxoglutarate aminotransferase, EC 2.6.1.52
   2-Oxoglutarate + 4-(Phosphonooxy)-threonine ⇌ L-Glutamate + 2-Oxo-3-hydroxy-4-phosphobutanoate  (cytosol_0)
   Genes: fig or 222.273.peg.1558
   Note: PROTEIN_ASSOCIATION:fig|222.273.peg.1558

13. Pyridoxal 5 phosphate synthase
   D-Ribulose5-phosphate + Glyceraldehyde3-phosphate + L-Glutamine → H+ + Phosphate + 3 H2O + L-Glutamate + Pyridoxal phosphate  (cytosol_0)
   Genes: unknown gene
   Note: PROTEIN_ASSOCIATION:Unknown

Genes: fig, 222.273.peg.4624, 222.273.peg.4913, 222.273.peg.1021, 222.273.peg.1681, 222.273.peg.4588, 222.273.peg.2712, 222.273.peg.2713, 222.273.peg.2711, 222.273.peg.4539, 222.273.peg.4161, 222.273.peg.2133, 222.273.peg.1737, 222.273.peg.1558

Subsystem: Vitamin B6 metabolism